Lactobacillus paracasei NRIC 0644 (Tjmoutinho/Lactobacillus): Methane metabolism
Organism: Lacticaseibacillus paracasei NRIC 0644
4 reactions and 10 genes.
The model file names no subsystems; reactions are grouped by the subsystem or pathway that their identifiers have in BiGG, VMH, KEGG or MetaCyc, so a group may be only a fragment of its pathway.

- D-arabino-6-Phospho-hex-3-ulose <=> D-fructose-6-phosphate in the cytosol. D-arabino-hex-3-ulose-6-phosphate isomerase (EC 5.3.1.27), encoded by 1435038_._3_._peg_._1040 or 1435038_._3_._peg_._2386.
- ATP + D-fructose-6-phosphate <=> ADP + H+ + D-fructose-1,6-bisphosphate in the cytosol. ATP:D-fructose-6-phosphate 1-phosphotransferase (EC 2.7.1.11), encoded by (1435038_._3_._peg_._2581 or 1435038_._3_._peg_._626) or (1435038_._3_._peg_._2768 or 1435038_._3_._peg_._704).
- H2O + D-fructose-1,6-bisphosphate => Phosphate + D-fructose-6-phosphate in the cytosol. D-Fructose-1,6-bisphosphate 1-phosphohydrolase (EC 3.1.3.11), encoded by 1435038_._3_._peg_._3573 or 1435038_._3_._peg_._2769.
- D-fructose-1,6-bisphosphate <=> Glycerone-phosphate + Glyceraldehyde3-phosphate in the cytosol. D-fructose-1,6-bisphosphate D-glyceraldehyde-3-phosphate-lyase (glycerone-phosphate-forming) (EC 4.1.2.13), encoded by 1435038_._3_._peg_._1092 or 1435038_._3_._peg_._327.

Genes: 1435038_._3_._peg_._2581, 1435038_._3_._peg_._626, 1435038_._3_._peg_._2768, 1435038_._3_._peg_._704, 1435038_._3_._peg_._3573, 1435038_._3_._peg_._2769, 1435038_._3_._peg_._1092, 1435038_._3_._peg_._327, 1435038_._3_._peg_._1040, 1435038_._3_._peg_._2386